Organism: Homo sapiens
Category: Metabolite Pathway / Metabolic

Summary:
A triglyceride (TG, triacylglycerol, TAG, or triacylglyceride) is an ester derived from glycerol and three fatty acids. Triglycerides are the main constituents of body fat in humans and other animals, as well as vegetable fat. They are also present in the blood to enable the bidirectional transference of adipose fat and blood glucose from the liver, and are a major component of human skin oils. (Wikipedia) De novo biosynthesis of triglycerides is also known as the phosphatidic acid pathway, and it is mainly associated with the liver and adipose tissue. All membrane-localized enzymes are coloured dark green in the image. First, dihydroxyacetone phosphate (or glycerone phosphate) from glycolysis is used by the cytosolic enzyme glycerol-3-phosphate dehydrogenase [NAD(+)] to synthesize sn-glycerol 3-phosphate. Second, the mitochondrial outer membrane enzyme glycerol-3-phosphate acyltransferase esterifies an acyl-group to the sn-1 position of sn-glycerol 3-phosphate to form 1-acyl-sn-glycerol 3-phosphate (lysophosphatidic acid or LPA). The next three steps are localized to the endoplasmic reticulum membrane. The enzyme 1-acyl-sn-glycerol-3-phosphate acyltransferase converts LPA into phosphatidic acid (1,2-diacyl-sn-glycerol 3-phosphate) by esterifying an acyl-group to the sn-2 position of the glycerol backbone. Next, magnesium-dependent phosphatidate phosphatase catalyzes the conversion of phosphatidic acid into diacylglycerol. Last, the enzyme diacylglycerol O-acyltransferase synthesizes triacylglycerol from diacylglycerol and a fatty acyl-CoA.

Reactions:
1. NADH + Dihydroxyacetone phosphate + Hydrogen Ion => NAD + Glycerol 3-phosphate; enzyme: Glycerol-3-phosphate dehydrogenase [NAD(+)], cytoplasmic (GPD1)
2. Eicosanoyl-CoA + Glycerol 3-phosphate => Coenzyme A + LPA(20:0/0:0); enzyme: Glycerol-3-phosphate acyltransferase 1, mitochondrial (GPAM)
3. LPA(20:0/0:0) + cis-Vaccenoyl-CoA => Coenzyme A + PA(20:0/18:1(11Z)); enzyme: 1-acyl-sn-glycerol-3-phosphate acyltransferase alpha (AGPAT1)
4. PA(20:0/18:1(11Z)) + Water => DG(20:0/18:1(11Z)/0:0) + Phosphate; enzyme: Phosphatidate phosphatase LPIN1 (LPIN1)
5. Docosahexaenoyl-CoA + DG(20:0/18:1(11Z)/0:0) => Coenzyme A + TG(20:0/18:1(11Z)/22:6(4Z,7Z,10Z,13Z,16Z,19Z)); enzyme: Diacylglycerol O-acyltransferase 1 (DGAT1)

Linked pathways:
Glycolysis via Dihydroxyacetone phosphate

Proteins:
Glycerol-3-phosphate acyltransferase 1, mitochondrial (GPAM, Q9HCL2); Glycerol-3-phosphate dehydrogenase [NAD(+)], cytoplasmic (GPD1, P21695); 1-acyl-sn-glycerol-3-phosphate acyltransferase alpha (AGPAT1, Q99943); Diacylglycerol O-acyltransferase 1 (DGAT1, O75907); Phosphatidate phosphatase LPIN1 (LPIN1, Q14693)

Metabolites:
Coenzyme A; DG(20:0/18:1(11Z)/0:0); Dihydroxyacetone phosphate; Docosahexaenoyl-CoA; Eicosanoyl-CoA; Glycerol 3-phosphate; Hydrogen Ion; LPA(20:0/0:0); NAD; NADH; PA(20:0/18:1(11Z)); Phosphate; TG(20:0/18:1(11Z)/22:6(4Z,7Z,10Z,13Z,16Z,19Z)); Water; cis-Vaccenoyl-CoA

References:
PMID 18238778, PMID 21873652, PMID 16214399, PMID 8944226, PMID 24549054, PMID 7772607, PMID 14702039, PMID 17974005

Pathway: De Novo Triacylglycerol Biosynthesis TG(20:0/18:1(11Z)/22:6(4Z,7Z,10Z,13Z,16Z,19Z)) (SMP0019089, PW019964)